AGORA2 Escherichia coli LF82: Taurine and hypotaurine metabolism
Organism: Escherichia coli LF82
3 reactions and 7 genes.

- L-cysteate(1-) + H+ -> CO2 + Taurine in the cytosol. 3-Sulfoalanine Carboxy-Lyase (EC 4.1.1.15, 4.1.1.29), encoded by WP_001295380.1 or WP_000978665.1. Rhea 25224; KEGG R01682; MetaNetX MNXR101032.
- L-arginine + Taurine <-> Ornithine + Taurocyamine in the cytosol. L-arginine:taurine amidinotransferase, encoded by LF82_RS00040 or LF82_RS12780 or LF82_RS20830 or LF82_RS03925.
- H2O + Hypotaurine + NAD+ <-> H+ + NADH + Taurine in the cytosol. Hypotaurine:NAD+ Oxidoreductase, encoded by WP_000160795.1. MetaNetX MNXR105333.